657310.3 (emmamglass/PATHGENN): Fluorobenzoate degradation
Organism: Enterococcus faecalis
3 reactions and 2 genes.
The model file names no subsystems; reactions are grouped by the subsystem or pathway that their identifiers have in BiGG, VMH, KEGG or MetaCyc, so a group may be only a fragment of its pathway.
Gene identifiers with a prefix, such as llu:AKJ09_01258, appear to be sequence matches in KEGG and can belong to other species.

1. 5-fluoromuconolactone lactonohydrolase, EC 3.1.1.45
   5-Fluoromuconolactone + H2O <-> F- + 2 H+ + Maleylacetate  (cytosol)
   Genes: llu:AKJ09_01258

2. 4-fluoromuconolactone lactonohydrolase, EC 3.1.1.45
   4-Fluoromuconolactone + H2O <-> 2 H+ + F- + Maleylacetate  (cytosol)
   Genes: llu:AKJ09_01258

3. 4-fluoromuconolactone lyase (decyclizing), EC 5.5.1.1
   4-Fluoromuconolactone -> 3-Fluoro-cis,cis-muconate + H+  (cytosol)
   Genes: psuu:Psuf_018500

Genes: llu:AKJ09_01258, psuu:Psuf_018500